# De Novo Triacylglycerol Biosynthesis TG(i-24:0/22:0/i-15:0) (SMP0149670)

Organism: Mus musculus
Category: Metabolite Pathway / Metabolic

## Description
A triglyceride (TG, triacylglycerol, TAG, or triacylglyceride) is an ester derived from glycerol and three fatty acids. Triglycerides are the main constituents of body fat in humans and other animals, as well as vegetable fat. They are also present in the blood to enable the bidirectional transference of adipose fat and blood glucose from the liver, and are a major component of human skin oils. (Wikipedia) De novo biosynthesis of triglycerides is also known as the phosphatidic acid pathway, and it is mainly associated with the liver and adipose tissue. All membrane-localized enzymes are coloured dark green in the image. First, dihydroxyacetone phosphate (or glycerone phosphate) from glycolysis is used by the cytosolic enzyme glycerol-3-phosphate dehydrogenase [NAD(+)] to synthesize sn-glycerol 3-phosphate. Second, the mitochondrial outer membrane enzyme glycerol-3-phosphate acyltransferase esterifies an acyl-group to the sn-1 position of sn-glycerol 3-phosphate to form 1-acyl-sn-glycerol 3-phosphate (lysophosphatidic acid or LPA). The next three steps are localized to the endoplasmic reticulum membrane. The enzyme 1-acyl-sn-glycerol-3-phosphate acyltransferase converts LPA into phosphatidic acid (1,2-diacyl-sn-glycerol 3-phosphate) by esterifying an acyl-group to the sn-2 position of the glycerol backbone. Next, magnesium-dependent phosphatidate phosphatase catalyzes the conversion of phosphatidic acid into diacylglycerol. Last, the enzyme diacylglycerol O-acyltransferase synthesizes triacylglycerol from diacylglycerol and a fatty acyl-CoA.

## Proteins
Glycerol-3-phosphate dehydrogenase [NAD(+)], cytoplasmic (Gpd1, P13707)

## Metabolites
Coenzyme A; DG(i-24:0/22:0/0:0); Dihydroxyacetone phosphate; Docosanoyl-CoA; Glycerol 3-phosphate; Hydrogen Ion; Isopentadecanoyl-CoA; Isotetracosanoyl-CoA; LysoPA(i-24:0/0:0); NAD; NADH; PA(i-24:0/22:0); Phosphate; TG(i-24:0/22:0/i-15:0); Water

## Reactions among these elements
1. Dihydroxyacetone phosphate + NADH => Glycerol 3-phosphate + NAD; catalysed by Glycerol-3-phosphate dehydrogenase [NAD(+)], cytoplasmic (Gpd1)
2. Isotetracosanoyl-CoA + Glycerol 3-phosphate => Coenzyme A + LysoPA(i-24:0/0:0); catalysed by Glycerol-3-phosphate acyltransferase (Gpam)
3. LysoPA(i-24:0/0:0) + Docosanoyl-CoA => Coenzyme A + PA(i-24:0/22:0); catalysed by 1-Acyl-sn-glycerol-3-phosphate acyltransferase
4. PA(i-24:0/22:0) + Water => DG(i-24:0/22:0/0:0) + Phosphate; catalysed by Phosphatidate phosphatase
5. DG(i-24:0/22:0/0:0) + Isopentadecanoyl-CoA => TG(i-24:0/22:0/i-15:0) + Coenzyme A; catalysed by Diacylglycerol O-acyltransferase

## References
PMID 3027100, PMID 3755721, PMID 3015943, PMID 1721057, PMID 16682971, PMID 16141072, PMID 9299423, PMID 14656967, PMID 15367102, PMID 11792863, PMID 11138012, PMID 9789033